UMP biosynthesis III in Phytophthora infestans
Subsystem of 16bestgem Phytophthora infestans, a genome-scale metabolic model of Phytophthora infestans. It holds 5 reactions and 13 genes.

1. Carbon-dioxide:L-glutamine amido-ligase (ADP-forming,
   2 ATP + L-glutamine + hydrogencarbonate + H2O → L-glutamate + carbamoyl phosphate + 2 ADP + phosphate + 2 H+  (cytosol)
   Genes: (PITG_03098T0) or (PITG_15998T0) or (PITG_10454T0 and PITG_10452T0) or (PITG_12000T0) or (PITG_01138T0) or (PITG_06979T0) or (PITG_06031T0) or (PITG_06032T0) or (PITG_01137T0)

2. Carbamoyl-phosphate:L-aspartate carbamoyltransferase
   L-aspartate + carbamoyl phosphate ⇌ H+ + N-carbamoyl-L-aspartate + phosphate  (cytosol)
   Genes: (PITG_10454T0 and PITG_10452T0) or (PITG_03098T0) or (PITG_06979T0) or (PITG_01138T0) or (PITG_06031T0) or (PITG_06032T0) or (PITG_01137T0)

3. (S)-Dihydroorotate amidohydrolase
   (S)-dihydroorotate + H2O ⇌ H+ + N-carbamoyl-L-aspartate  (cytosol)
   Genes: (PITG_15694T0) or (PITG_03098T0) or (PITG_10454T0 and PITG_10452T0) or (PITG_01138T0) or (PITG_06979T0) or (PITG_06031T0) or (PITG_06032T0) or (PITG_01137T0)

4. Orotidine-5'-phosphate:pyrophosphate phosphoribosyltransferase
   orotidine 5'-phosphate + diphosphate ⇌ 5-phospho-α-D-ribose 1-diphosphate + orotate  (cytosol)
   Genes: PITG_09635T0 and PITG_09576T0

5. Orotidine-5'-phosphate carboxy-lyase
   H+ + orotidine 5'-phosphate → CO2 + UMP  (cytosol)
   Genes: PITG_09635T0 and PITG_09576T0

Genes: PITG_10454T0, PITG_10452T0, PITG_03098T0, PITG_06979T0, PITG_01138T0, PITG_06031T0, PITG_06032T0, PITG_01137T0, PITG_15998T0, PITG_12000T0, PITG_15694T0, PITG_09635T0, PITG_09576T0